De Novo Triacylglycerol Biosynthesis TG(20:0/20:1(11Z)/22:5(7Z,10Z,13Z,16Z,19Z)) (SMP0019132, PW020007)

Organism: Homo sapiens
Category: Metabolic

Summary:
A triglyceride (TG, triacylglycerol, TAG, or triacylglyceride) is an ester derived from glycerol and three fatty acids. Triglycerides are the main constituents of body fat in humans and other animals, as well as vegetable fat. They are also present in the blood to enable the bidirectional transference of adipose fat and blood glucose from the liver, and are a major component of human skin oils. (Wikipedia) De novo biosynthesis of triglycerides is also known as the phosphatidic acid pathway, and it is mainly associated with the liver and adipose tissue. All membrane-localized enzymes are coloured dark green in the image. First, dihydroxyacetone phosphate (or glycerone phosphate) from glycolysis is used by the cytosolic enzyme glycerol-3-phosphate dehydrogenase [NAD(+)] to synthesize sn-glycerol 3-phosphate. Second, the mitochondrial outer membrane enzyme glycerol-3-phosphate acyltransferase esterifies an acyl-group to the sn-1 position of sn-glycerol 3-phosphate to form 1-acyl-sn-glycerol 3-phosphate (lysophosphatidic acid or LPA). The next three steps are localized to the endoplasmic reticulum membrane. The enzyme 1-acyl-sn-glycerol-3-phosphate acyltransferase converts LPA into phosphatidic acid (1,2-diacyl-sn-glycerol 3-phosphate) by esterifying an acyl-group to the sn-2 position of the glycerol backbone. Next, magnesium-dependent phosphatidate phosphatase catalyzes the conversion of phosphatidic acid into diacylglycerol. Last, the enzyme diacylglycerol O-acyltransferase synthesizes triacylglycerol from diacylglycerol and a fatty acyl-CoA.

Steps:
1. NADH + Dihydroxyacetone phosphate + Hydrogen Ion => NAD + Glycerol 3-phosphate; catalysed by Glycerol-3-phosphate dehydrogenase [NAD(+)], cytoplasmic (GPD1)
2. Eicosanoyl-CoA + Glycerol 3-phosphate => Coenzyme A + LPA(20:0/0:0); catalysed by Glycerol-3-phosphate acyltransferase 1, mitochondrial (GPAM)
3. LPA(20:0/0:0) + Gondoyl-CoA => Coenzyme A + PA(20:0/20:1(11Z)); catalysed by 1-acyl-sn-glycerol-3-phosphate acyltransferase alpha (AGPAT1)
4. PA(20:0/20:1(11Z)) + Water => DG(20:0/20:1(11Z)/0:0) + Phosphate; catalysed by Phosphatidate phosphatase LPIN1 (LPIN1)
5. Clupanodonoyl-CoA + DG(20:0/20:1(11Z)/0:0) => Coenzyme A + TG(20:0/20:1(11Z)/22:5(7Z,10Z,13Z,16Z,19Z)); catalysed by Diacylglycerol O-acyltransferase 1 (DGAT1)

Linked pathways:
Glycolysis via Dihydroxyacetone phosphate

Proteins:
Glycerol-3-phosphate acyltransferase 1, mitochondrial (GPAM, Q9HCL2); Glycerol-3-phosphate dehydrogenase [NAD(+)], cytoplasmic (GPD1, P21695); 1-acyl-sn-glycerol-3-phosphate acyltransferase alpha (AGPAT1, Q99943); Diacylglycerol O-acyltransferase 1 (DGAT1, O75907); Phosphatidate phosphatase LPIN1 (LPIN1, Q14693)

Metabolites:
Clupanodonoyl-CoA; Coenzyme A; DG(20:0/20:1(11Z)/0:0); Dihydroxyacetone phosphate; Eicosanoyl-CoA; Glycerol 3-phosphate; Gondoyl-CoA; Hydrogen Ion; LPA(20:0/0:0); NAD; NADH; PA(20:0/20:1(11Z)); Phosphate; TG(20:0/20:1(11Z)/22:5(7Z,10Z,13Z,16Z,19Z)); Water

References:
PMID 18238778, PMID 21873652, PMID 16214399, PMID 8944226, PMID 24549054, PMID 7772607, PMID 14702039, PMID 17974005